Model Exported from COBRA Toolbox (emilpaulitz/PCM): MetaCyc:pyrimidine deoxyribonucleotides de novo biosynthesis II
Organism: an organism or community that the file does not name
4 reactions and 1 gene.

1. ATP:dTDP phosphotransferase (R02093), EC 2.7.4.6
   Adenosine 5-triphosphate + H+, proton + dTDP ⇌ Adenosine 5-diphosphate + dTTP  (chloroplast)
   Genes: NDPK3

2. dUTP nucleotidohydrolase (R02100), EC 3.6.1.23
   H2O, water + H+, proton + dUTP → Diphosphate, Pyrophosphate + dUMP  (chloroplast)
   Genes: unknown gene
   Note: Evidence and GPR from Uniprot or BRENDA

3. UTP:formate 2'-oxidoreductase (R11635), EC 1.1.98.6
   Formate + Uridine triphosphate + H+, proton → H2O, water + CO2, carbon dioxide + dUTP  (chloroplast)
   Note: Evidence and GPR from Uniprot or BRENDA

4. dCTP aminohydrolase (R02325), EC 3.5.4.13
   H2O, water + dCTP → Ammonia + 3 H+, proton + dUTP  (chloroplast)
   Note: Evidence and GPR from Uniprot or BRENDA